The Consensus Genome-Scale Metabolic Model of Yeast (hongzhonglu/Unified_Yeast_GEMs_Database): Propanoate metabolism
Organism: Saccharomyces cerevisiae S288C
37 reactions and 84 genes.

1. 4-aminobutyrate transaminase, EC 2.6.1.19
   2-oxoglutarate + gamma-aminobutyrate => L-glutamate + succinic semialdehyde  (cytoplasm)
   Genes: UGA1

2. acetyl-CoA synthetase, EC 6.2.1.1
   acetate + ATP + CoA => acetyl-CoA + AMP + diphosphate  (mitochondrion)
   Genes: ACS1

3. acetyl-CoA C-acetyltransferase, EC 2.3.1.9
   2 acetyl-CoA <=> acetoacetyl-CoA + CoA  (mitochondrion)
   Genes: ERG10

4. acetyl-Coa carboxylase, EC 6.3.4.14, 6.4.1.2
   acetyl-CoA + ATP + bicarbonate => ADP + H+ + malonyl-CoA + phosphate  (mitochondrion)
   Genes: ACC1

5. acetyl-CoA synthetase nuclear, EC 6.2.1.1
   acetate + ATP + CoA => acetyl-CoA + AMP + diphosphate  (nucleus)
   Genes: ACS1

6. aconitase, EC 4.2.1.79
   2-methylcitrate <=> (2S,3R)-3-hydroxybutane-1,2,3-tricarboxylic acid  (mitochondrion)
   Genes: PDH1

7. glycine cleavage system, EC 1.4.4.2, 1.8.1.4, 2.1.2.10
   L-glycine + NAD + THF => 5,10-methylenetetrahydrofolate + ammonium + CO2 + NADH  (mitochondrion)
   Genes: GCV3 and GCV1 and LPD1 and GCV2

8. itaconate-CoA ligase (ADP-forming), EC 6.2.1.5
   ATP + CoA + itaconate <=> ADP + itaconyl-CoA + phosphate  (mitochondrion)
   Genes: LSC2 and LSC1

9. L-lactaldehyde:NADP+ 1-oxidoreductase, EC 1.1.1.-, 1.1.1.21, 1.1.1.265, 1.1.1.283
   H+ + methylglyoxal + NADPH => (S)-lactaldehyde + NADP(+)  (cytoplasm)
   Genes: GRE3 or YGL039W

10. pyruvate dehydrogenase, EC 1.2.4.1, 1.8.1.4, 2.3.1.12
   CoA + NAD + pyruvate => acetyl-CoA + CO2 + NADH  (mitochondrion)
   Genes: PDB1 and PDA1 and LPD1 and PDX1 and LAT1

11. tetrahydrofolate aminomethyltransferase, EC 1.4.4.2, 1.8.1.4, 2.1.2.10
   5,10-methenyl-THF + H2O => 5-formyltetrahydrofolic acid + H+  (mitochondrion)
   Genes: GCV3 and GCV1 and LPD1 and GCV2

12. 3-Hydroxypropionyl-CoA hydro-lyase, EC 4.2.1.116, 4.2.1.17
   3-hydroxypropanoyl-CoA <=> H2O + acryloyl-CoA  (cytoplasm)
   Genes: yHMPu5000034661_Dipodascus_albidus@Seq_3608 or Aspergillus_nidulans@Seq_3403 or Aspergillus_nidulans@Seq_2088 or Coccidioides_immitis@Seq_5473 or Aspergillus_nidulans@Seq_8344 or yHMPu5000034999_Cephaloascus_fragrans@Seq_3823 or Babjeviella_inositovora@Seq_4263 or Stagonospora_nodorum@Seq_6426 or yHMPu5000035665_Middelhovenomyces_tepae@Seq_2829 or yHMPu5000034655_Botryozyma_nematodophila@Seq_2449 or Alloascoidea_hylecoeti@Seq_8346 or yHMPu5000035677_Kodamaea_ohmeri@Seq_944 or Fusarium_graminearum@Seq_7753 or yHMPu5000034742_Lipomyces_suomiensis@Seq_130 or yHMPu5000034761_Lipomyces_lipofer@Seq_1607 or yHMPu5000034631_Martiniozyma_abiesophila@Seq_1134 or yHMPu5000034673_Blastobotrys_nivea@Seq_6419 or Aspergillus_nidulans@Seq_2799

13. propanoyl-CoA:D+ oxidoreductase, EC 1.3.1.95
   H+ + NADH + acryloyl-CoA => NAD + propionyl-CoA  (cytoplasm)
   Genes: yHMPu5000035261_Candida_ponderosae@Seq_1463

14. propanoyl-CoA:carbon-dioxide ligase (ADP-forming), EC 6.4.1.3
   ATP + bicarbonate + propionyl-CoA <=> ADP + H+ + phosphate + (S)-methylmalonyl-CoA  (cytoplasm)
   Genes: Coccidioides_immitis@Seq_1315 or Botrytis_cinerea@Seq_8263 or yHMPu5000034655_Botryozyma_nematodophila@Seq_6484

15. (S)-Methylmalonate semialdehyde:D+ oxidoreductase (CoA-propanoylating), EC 1.2.1.27
   CoA + NAD + (S)-Methylmalonate semialdehyde <=> CO2 + NADH + propionyl-CoA  (cytoplasm)
   Genes: Xylona_heveae@Seq_5446 or yHMPu5000035047_Barnettozyma_pratensis@Seq_1112 or yHMPu5000034950_Citeromyces_hawaiiensis@Seq_2514 or Spathaspora_hagerdaliae@Seq_632 or yHMPu5000034950_Citeromyces_hawaiiensis@Seq_2619 or yHMPu5000035671_Phaffomyces_antillensis@Seq_3997 or yHMPu5000034952_Citeromyces_siamensis@Seq_6425 or yHMPu5000035261_Candida_ponderosae@Seq_317 or Ascoidea_asiatica@Seq_6517

16. propanoyl-CoA:enzyme N6-(dihydrolipoyl)lysine S-propanoyltransferase, EC 2.3.1.168
   CoA + Enzyme N6-(S-propyldihydrolipoyl)lysine <=> propionyl-CoA + Enzyme N6-(dihydrolipoyl)lysine  (cytoplasm)
   Genes: yHMPu5000034655_Botryozyma_nematodophila@Seq_1705 or Geotrichum_candidum@Seq_6513

17. propan-2-ol:D+ oxidoreductase, EC 1.1.1.-
   NAD + propan-2-ol <=> H+ + NADH + acetone  (cytoplasm)
   Genes: yHMPu5000034946_Ambrosiozyma_oregonensis@Seq_2829 or Ambrosiozyma_monospora@Seq_4915 or yHMPu5000034631_Martiniozyma_abiesophila@Seq_692 or Ambrosiozyma_monospora@Seq_1239 or yHMPu5000034947_Ambrosiozyma_philentoma@Seq_6194 or yHMPu5000034947_Ambrosiozyma_philentoma@Seq_6650 or yHMPu5000034947_Ambrosiozyma_philentoma@Seq_5048 or Ambrosiozyma_monospora@Seq_6577 or yHMPu5000034952_Citeromyces_siamensis@Seq_974 or yHMPu5000026145_Ambrosiozyma_vanderkliftii@Seq_5201 or yHMPu5000034631_Martiniozyma_abiesophila@Seq_9811 or yHMPu5000035673_Candida_orba@Seq_1470 or yHMPu5000034631_Martiniozyma_abiesophila@Seq_9941 or yHMPu5000035665_Middelhovenomyces_tepae@Seq_1173

18. "acetone,DPH:oxygen oxidoreductase (methyl acetate-forming)", EC 1.14.13.226
   H+ + NADPH + oxygen + acetone => H2O + NADP(+) + methyl acetate  (cytoplasm)
   Genes: Aspergillus_nidulans@Seq_1752

19. methyl-acetate acetylhydrolase, EC 3.1.1.-
   H2O + methyl acetate => acetate + H+ + methanol  (cytoplasm)
   Genes: yHMPu5000035279_Tortispora_starmeri@Seq_662 or yHMPu5000041829_Debaryomyces_fabryi@Seq_2573

20. acetyl-CoA synthetase, EC 6.2.1.1
   acetate + ATP + CoA => acetyl-CoA + AMP + diphosphate  (cytoplasm)
   Genes: ACS1

21. acetyl-CoA C-acetyltransferase, EC 2.3.1.9
   2 acetyl-CoA <=> acetoacetyl-CoA + CoA  (cytoplasm)
   Genes: ERG10

22. acetyl-CoA carboxylase, reaction, EC 6.3.4.14
   acetyl-CoA + ATP + bicarbonate => ADP + H+ + malonyl-CoA + phosphate  (cytoplasm)
   Genes: BPL1 and ACC1

23. "(2S,3R)-3-hydroxybutane-1,2,3-tricarboxylate pyruvate-lyase (succinate-forming)", EC 4.1.3.30
   (2S,3R)-3-hydroxybutane-1,2,3-tricarboxylic acid <=> pyruvate + succinate  (cytoplasm)
   Genes: Aspergillus_nidulans@Seq_8123 or Aspergillus_nidulans@Seq_1712 or Aspergillus_nidulans@Seq_6185

24. R02528, EC 1.1.1.-
   H+ + methylglyoxal + NADPH => NADP(+) + hydroxyacetone  (cytoplasm)
   Genes: yHMPu5000034742_Lipomyces_suomiensis@Seq_2489 or yHMPu5000034887_Ogataea_trehaloabstinens@Seq_3869 or yHMPu5000035047_Barnettozyma_pratensis@Seq_382 or Coccidioides_immitis@Seq_4320 or yHMPu5000034631_Martiniozyma_abiesophila@Seq_10929 or Stagonospora_nodorum@Seq_4199

25. "propane-1,2-diol:D+ 2-oxidoreductase", EC 1.1.1.6
   NAD + propane-1,2-diol <=> H+ + NADH + hydroxyacetone  (cytoplasm)
   Genes: Schizosaccharomyces_pombe@Seq_4906

26. 3-hydroxypropanoate:D+ oxidoreductase, EC 1.1.1.59
   NAD + 3-hydroxypropanoate => H+ + NADH + 3-oxopropanoate  (cytoplasm)
   Genes: Babjeviella_inositovora@Seq_4035

27. MNXR114300, EC 1.2.4.4
   CO2 + 2-(alpha-Hydroxypropyl)thiamine diphosphate <=> 2-oxobutanoate + H+ + TDP  (cytoplasm)
   Genes: yHMPu5000034673_Blastobotrys_nivea@Seq_2468 or Botrytis_cinerea@Seq_4447 or Arthrobotrys_oligospora@Seq_4636

28. MNXR114301, EC 1.2.4.4
   Enzyme N6-(lipoyl)lysine + 2-(alpha-Hydroxypropyl)thiamine diphosphate <=> TDP + Enzyme N6-(S-propyldihydrolipoyl)lysine  (cytoplasm)
   Genes: yHMPu5000034673_Blastobotrys_nivea@Seq_2468 or Botrytis_cinerea@Seq_4447 or Arthrobotrys_oligospora@Seq_4636

29. glycine-cleavage complex (lipoamide), EC 1.4.4.2, 1.8.1.4, 2.1.2.10
   H+ + L-glycine + lipoamide => CO2 + S(8)-aminomethyldihydrolipoamide  (mitochondrion)
   Genes: GCV3 and GCV1 and LPD1 and GCV2

30. glycine-cleavage system (lipoamide), EC 1.4.4.2, 1.8.1.4, 2.1.2.10
   S(8)-aminomethyldihydrolipoamide + THF => 5,10-methylenetetrahydrofolate + ammonium + dihydrolipoamide  (mitochondrion)
   Genes: GCV3 and GCV1 and LPD1 and GCV2

31. glycine-cleavage complex (lipoamide), EC 1.2.4.2, 1.4.4.2, 1.8.1.4, 2.1.2.10, 2.3.1.61
   dihydrolipoamide + NAD => H+ + lipoamide + NADH  (mitochondrion)
   Genes: (GCV3 and GCV1 and LPD1 and GCV2) or (KGD2 and LPD1 and KGD1)

32. oxoglutarate dehydrogenase (lipoamide), EC 1.2.4.2, 1.8.1.4, 2.3.1.61
   2-oxoglutarate + H+ + lipoamide => CO2 + S(8)-succinyldihydrolipoamide  (mitochondrion)
   Genes: KGD2 and LPD1 and KGD1

33. oxoglutarate dehydrogenase (dihydrolipoamide S-succinyltransferase), EC 1.2.4.2, 1.8.1.4, 2.3.1.61
   CoA + S(8)-succinyldihydrolipoamide => dihydrolipoamide + succinyl-CoA  (mitochondrion)
   Genes: KGD2 and LPD1 and KGD1

34. succinate-CoA ligase (ADP-forming), EC 6.2.1.5
   ADP + phosphate + succinyl-CoA => ATP + CoA + succinate  (mitochondrion)
   Genes: LSC2 and LSC1

35. glycine-cleavage complex (lipoylprotein), EC 1.4.4.2, 1.8.1.4, 2.1.2.10
   H+ + L-glycine + lipoylprotein => CO2 + S(8)-aminomethyldihydrolipoylprotein  (mitochondrion)
   Genes: GCV3 and GCV1 and LPD1 and GCV2

36. glycine-cleavage complex (lipoylprotein), EC 1.4.4.2, 1.8.1.4, 2.1.2.10
   S(8)-aminomethyldihydrolipoylprotein + THF => 5,10-methylenetetrahydrofolate + ammonium + dihydrolipoylprotein  (mitochondrion)
   Genes: GCV3 and GCV1 and LPD1 and GCV2

37. glycine-cleavage complex (lipoylprotein), EC 1.4.4.2, 1.8.1.4, 2.1.2.10
   dihydrolipoylprotein + NAD => H+ + lipoylprotein + NADH  (mitochondrion)
   Genes: GCV3 and GCV1 and LPD1 and GCV2